Alanine, aspartate and glutamate metabolism in an organism or community that the file does not name
Subsystem of . (ModelSEED/MicrobiomeNotebooks), a genome-scale metabolic model of an organism or community that the file does not name. It holds 19 reactions and 39 genes.
The model file names no subsystems; reactions are grouped by the subsystem or pathway that their identifiers have in BiGG, VMH, KEGG or MetaCyc, so a group may be only a fragment of its pathway.

- H2O + 2 ATP + CO2 + NH3 => 2 ADP + Phosphate + 3 H+ + Carbamoylphosphate in the cytosol. Carbon-dioxide:ammonia ligase (ADP-forming,carbamate-phosphorylating) (EC 6.3.4.16, 6.3.4.16-), encoded by LIDFCI_09225.
- H2O + O2 + L-Aspartate => NH3 + H2O2 + Oxaloacetate in the cytosol. L-Aspartic acid:oxygen oxidoreductase (deaminating) (EC 1.4.3.16, 1.4.3.2), encoded by LIDFCI_18275.
- 2-Oxoglutarate + L-Aspartate <=> L-Glutamate + Oxaloacetate in the cytosol. L-Aspartate:2-oxoglutarate aminotransferase (EC 2.6.1.1), encoded by LIDFCI_06695 or LIDFCI_11085 or LIDFCI_14250 or LIDFCI_15515 or LIDFCI_17250 or LIDFCI_21920 or LIDFCI_14250 or LIDFCI_17250 or LIDFCI_22135.
- 2-Oxoglutarate + L-Alanine <=> Pyruvate + L-Glutamate in the cytosol. L-Alanine:2-oxoglutarate aminotransferase (EC 2.6.1.2), encoded by LIDFCI_11085.
- H2O + NAD + L-Alanine <=> NADH + NH3 + Pyruvate + H+ in the cytosol. L-Alanine:NAD+ oxidoreductase (deaminating) (EC 1.4.1.1), encoded by LIDFCI_11490.
- L-Glutamine + D-fructose-6-phosphate <=> L-Glutamate + D-Glucosamine phosphate in the cytosol. L-glutamine:D-fructose-6-phosphate isomerase (deaminating) (EC 2.6.1.16), encoded by LIDFCI_09455.
- H2O + NAD + L-Glutamate <=> NADH + NH3 + 2-Oxoglutarate + H+ in the cytosol. L-Glutamate:NAD+ oxidoreductase (deaminating) (EC 1.4.1.2, 1.4.1.3, 1.4.1.4), encoded by LIDFCI_13300 or LIDFCI_13335.
- H2O + NADP + L-Glutamate <=> NADPH + NH3 + 2-Oxoglutarate + H+ in the cytosol. L-Glutamate:NADP+ oxidoreductase (deaminating) (EC 1.4.1.3, 1.4.1.4), encoded by LIDFCI_13300 or LIDFCI_13335 or LIDFCI_09465 or LIDFCI_05970 or LIDFCI_09260 or LIDFCI_09460 or LIDFCI_14960 or LIDFCI_15795 or LIDFCI_16470.
- NADP + 2 L-Glutamate <=> NADPH + 2-Oxoglutarate + L-Glutamine + H+ in the cytosol. L-Glutamate:NADP+ oxidoreductase (transaminating) (EC 1.4.1.13), encoded by (LIDFCI_05970 or LIDFCI_09260 or LIDFCI_09460 or LIDFCI_14960 or LIDFCI_15795 or LIDFCI_16470) and LIDFCI_09465.
- H2O + ATP + L-Aspartate + L-Glutamine => PPi + AMP + L-Glutamate + 2 H+ + L-Asparagine in the cytosol. L-aspartate:L-glutamine amido-ligase (AMP-forming) (EC 6.3.5.4), encoded by LIDFCI_09470.
- ATP + NH3 + L-Glutamate => ADP + Phosphate + L-Glutamine + H+ in the cytosol. L-Glutamate:ammonia ligase (ADP-forming) (EC 6.3.1.2), encoded by LIDFCI_01505 or LIDFCI_08160 or LIDFCI_01505 or LIDFCI_09510 or LIDFCI_08160 or LIDFCI_09510.
- H2O + L-Glutamine => NH3 + L-Glutamate in the cytosol. L-Glutamine amidohydrolase (EC 3.5.1.2, 3.5.1.38, 6.3.5.4), encoded by LIDFCI_04525 and (LIDFCI_09440 or LIDFCI_14595) and LIDFCI_09445 and (LIDFCI_16620 or LIDFCI_21030).
- L-Glutamate + H+ => CO2 + GABA in the cytosol. L-glutamate 1-carboxy-lyase (4-aminobutanoate-forming) (EC 4.1.1.15), encoded by LIDFCI_21035.
- H2O + L-Asparagine => NH3 + L-Aspartate in the cytosol. L-Asparagine amidohydrolase (EC 3.5.1.1, 3.5.1.38), encoded by LIDFCI_20440 or LIDFCI_09595 or LIDFCI_22010.
- ATP + NH3 + L-Aspartate => PPi + AMP + 2 H+ + L-Asparagine in the cytosol. L-Aspartate:ammonia ligase (AMP-forming) (EC 6.3.1.1, 6.3.5.4), encoded by LIDFCI_23265.
- L-Aspartate + H+ => CO2 + L-Alanine in the cytosol. L-aspartate 4-carboxy-lyase (L-alanine-forming) (EC 4.1.1.12), encoded by LIDFCI_08495.
- ATP + L-Aspartate + Citrulline => PPi + AMP + 2 H+ + L-Argininosuccinate in the cytosol. L-Citrulline:L-aspartate ligase (AMP-forming) (EC 6.3.4.5), encoded by LIDFCI_15210.
- L-Argininosuccinate <=> L-Arginine + Fumarate in the cytosol. 2-(Nomega-L-arginino)succinate arginine-lyase (fumarate-forming) (EC 4.3.2.1), encoded by LIDFCI_15450.
- L-Aspartate <=> NH3 + Fumarate in the cytosol. L-Aspartate ammonia-lyase (EC 3.5.1.38, 4.3.1.1), encoded by LIDFCI_20450.

Genes: LIDFCI_18275, LIDFCI_09470, LIDFCI_11085, LIDFCI_15450, LIDFCI_23265, LIDFCI_09455, LIDFCI_13300, LIDFCI_13335, LIDFCI_01505, LIDFCI_08160, LIDFCI_09510, LIDFCI_09225, LIDFCI_04525, LIDFCI_09440, LIDFCI_14595, LIDFCI_09445, LIDFCI_16620, LIDFCI_21030, LIDFCI_09465, LIDFCI_05970, LIDFCI_09260, LIDFCI_09460, LIDFCI_14960, LIDFCI_15795, LIDFCI_16470, LIDFCI_11490, LIDFCI_06695, LIDFCI_14250, LIDFCI_15515, LIDFCI_17250, LIDFCI_21920, LIDFCI_22135, LIDFCI_08495, LIDFCI_21035, LIDFCI_15210, LIDFCI_20440, LIDFCI_09595, LIDFCI_22010, LIDFCI_20450